Aminoacyl-tRNA biosynthesis in Mycoplasmoides pneumoniae FH
Subsystem of 722438.5 (emmamglass/Bacterial_Pathogens_GENRE_Database), a genome-scale metabolic model of Mycoplasmoides pneumoniae FH. It holds 21 reactions and 25 genes.
The model file names no subsystems; reactions are grouped by the subsystem or pathway that their identifiers have in BiGG, VMH, KEGG or MetaCyc, so a group may be only a fragment of its pathway.
Identifiers like mpm:MPNA5200 are KEGG genes, often of other species, which seem to stand in for this genome's matching genes.

reaction | equation | compartment | EC | gene rule | PMID
rxn30401_c: Isoleucyl-tRNA synthetase | ATP + L-Isoleucine + tRNA(Ile) ⇌ PPi + AMP + L-Isoleucyl-tRNA(Ile) + H+ | cytosol | 6.1.1.5 | mpm:MPNA5200 | -
rxn30166_c: L-Threonine:tRNA(Thr) ligase (AMP-forming) | L-Threonine + tRNA(Thr) + ATP ⇌ L-Threonyl-tRNA(Thr) + PPi + AMP + 2 H+ | cytosol | 6.1.1.3 | mpn:MPN553 | -
rxn30161_c: Aspartyl-tRNA synthetase | tRNA(Asp) + ATP + L-Aspartate ⇌ L-Aspartyl-tRNA(Asp) + PPi + AMP + H+ | cytosol | 6.1.1.12, 6.1.1.23 | mpn:MPN046 | -
rxn30394_c: Histidyl-tRNA synthetase | L-Histidine + tRNA(His) + ATP ⇌ L-Histidyl-tRNA(His) + PPi + AMP + H+ | cytosol | 6.1.1.21 | mpn:MPN045 | -
rxn30354_c: Asparaginyl-Trna Synthetase, Miotchondrial | L-Asparagine + tRNA(Asn) + ATP ⇌ Asn-tRNA(Asn) + PPi + AMP + H+ | cytosol | 6.1.1.22 | mpm:MPNA2520 | -
rxn11595_c: Asp-tRNA(Asn):L-glutamine amido-ligase (ADP-forming) | ADP + Phosphate + L-Glutamate + 2 H+ + Asn-tRNA(Asn) ⇌ Asp-tRNA(Asn) + H2O + ATP + L-Glutamine | cytosol | 6.3.5.6 | mpn:MPN237 or dsa:Desal_1564 or mpn:MPN238 | -
rxn10534_c: Glu-Trna(Gln):L-Glutamine Amido-Ligase(Adp-Forming) | L-Glutamine + Glu-tRNA(Gln) + H2O + ATP ⇌ Gln-tRNA(Gln) + ADP + Phosphate + L-Glutamate + H+ | cytosol | 6.3.5.7 | mpn:MPN237 or dsa:Desal_1564 or mpn:MPN238 | -
rxn31244_c: Glutamate-Trna Ligase (Glutamyl-Trna Synthetase) (Glurs), Putative | tRNA(Gln) + ATP + L-Glutamate ⇌ PPi + AMP + Glu-tRNA(Gln) | cytosol | 6.1.1.24 | mpj:MPNE_0790 | -
rxn30164_c: L-Lysine:tRNALys ligase (AMP-forming) | L-Lysine + tRNA(Lys) + ATP ⇌ L-Lysyl-tRNA + PPi + AMP | cytosol | 6.1.1.6 | mpn:MPN277 | -
rxn34556_c: Alanine---Trna Ligase | L-Alanine + tRNA(Ala) + ATP ⇌ L-Alanyl-tRNA + PPi + AMP + H+ | cytosol | 6.1.1.7 | mpj:MPNE_0492 | -
rxn30163_c: L-Phenylalanine:tRNA(Ala) ligase (AMP-forming) | tRNA(Phe) + ATP + L-Phenylalanine ⇌ L-Phenylalanyl-tRNA(Phe) + PPi + AMP + H+ | cytosol | 6.1.1.20 | mpn:MPN105 or lib:E4T55_09620 or mpm:MPNA1060 | -
rxn30167_c: L-Tyrosine:tRNA(Tyr) ligase (AMP-forming) | tRNA(Tyr) + ATP + L-Tyrosine ⇌ L-Tyrosyl-tRNA(Tyr) + PPi + AMP + H+ | cytosol | 6.1.1.1 | mbc:MYB_02065 or mpm:MPNA6690 | -
rxn06445_c: L-Proline:tRNA(Pro) ligase (AMP-forming) | tRNA(Pro) + ATP + L-Proline ⇌ L-Prolyl-tRNA(Pro) + PPi + AMP + 2 H+ | cytosol | 6.1.1.15 | mpj:MPNE_0471 | -
rxn06446_c: L-Serine:tRNA(Ser) ligase (AMP-forming) | tRNA(Ser) + ATP + L-Serine ⇌ L-Seryl-tRNA(Ser) + PPi + AMP + 2 H+ | cytosol | 6.1.1.11 | mpj:MPNE_0006 | -
rxn35534_c: L-Valine:tRNAVal ligase (AMP-forming) | L-Valine + tRNA(Val) + ATP ⇌ L-Valyl-tRNA(Val) + PPi + AMP + H+ | cytosol | 6.1.1.9 | mpm:MPNA4800 | -
rxn06435_c: L-Cysteine:tRNA(Cys) ligase (AMP-forming) | tRNA(Cys) + ATP + L-Cysteine ⇌ L-Cysteinyl-tRNA(Cys) + PPi + AMP + H+ | cytosol | 6.1.1.16 | mpm:MPNA3560 | -
rxn35213_c: Glycine:tRNA(Gly) ligase (AMP-forming) | tRNA(Gly) + ATP + Glycine ⇌ Glycyl-tRNA(Gly) + PPi + AMP + H+ | cytosol | 6.1.1.14 | mpn:MPN354 | -
rxn30352_c: Arginyl-tRNA synthetase | tRNA(Arg) + ATP + L-Arginine ⇌ L-Arginyl-tRNA + PPi + AMP + H+ | cytosol | 6.1.1.19 | mpj:MPNE_0654 | -
rxn30443_c: L-Tryptophan -tRNA(Trp) ligase (AMP-forming) | L-Tryptophan + tRNA(Trp) + ATP ⇌ L-Tryptophanyl-tRNA(Trp) + PPi + AMP + H+ | cytosol | 6.1.1.2 | mpj:MPNE_0297 | -
rxn30168_c: L-Leucine:tRNA(Leu) ligase (AMP-forming) | L-Leucine + tRNA(Leu) + ATP ⇌ L-Leucyl-tRNA + PPi + AMP + H+ | cytosol | 6.1.1.4 | mpm:MPNA3840 | -
rxn30165_c: L-Methionine:tRNAMet ligase (AMP-forming) | tRNA(Met) + ATP + L-Methionine ⇌ PPi + AMP + H+ + L-Methionyl-tRNA | cytosol | 6.1.1.10 | mpm:MPNA0230 | -